Cofactor and Prosthetic Group Biosynthesis in Enterobacter cloacae subsp cloacae ATCC 13047
Subsystem of EMBL GEMs Enterobacter cloacae subsp cloacae ATCC 13047, a genome-scale metabolic model of Enterobacter cloacae subsp cloacae ATCC 13047. It holds 187 reactions and 193 genes.
The model file names no subsystems; reactions are grouped by the subsystem or pathway that their identifiers have in BiGG, VMH, KEGG or MetaCyc, so a group may be only a fragment of its pathway.

1. Acyl-carrier protein synthase, EC 2.7.8.7
   Apoprotein + CoA => Acyl carrier protein + H+ + Adenosine 3',5'-bisphosphate  (cytosol)
   Genes: YP_003614384.1 or YP_003615332.1

2. 4-amino-4-deoxychorismate synthase, EC 2.6.1.85
   Chorismate + L-Glutamine => 4-amino-4-deoxychorismate + L-Glutamate  (cytosol)
   Genes: YP_003612001.1 and YP_003615213.1

3. 4-aminobenzoate synthase, EC 4.1.3.38
   4-amino-4-deoxychorismate => 4-Aminobenzoate + H+ + Pyruvate  (cytosol)
   Genes: YP_003613031.1 or YP_003613032.1

4. Dihydropteroate synthase, EC 2.5.1.15
   4-Aminobenzoate + 6-hydroxymethyl-dihydropterin pyrophosphate => Dihydropteroate + Diphosphate  (cytosol)
   Genes: YP_003614297.1 or YP_003615034.1

5. Dihydrofolate synthase, EC 6.3.2.17
   ATP + Dihydropteroate + L-Glutamate => ADP + 7,8-Dihydrofolate + H+ + Phosphate  (cytosol)
   Genes: YP_003614147.1

6. Dihydrofolate reductase, EC 1.5.1.3
   7,8-Dihydrofolate + H+ + NADPH <=> NADP+ + 5,6,7,8-Tetrahydrofolate  (cytosol)
   Genes: YP_003611358.1 or YP_003612764.1

7. 1-deoxy-D-xylulose 5-phosphate synthase, EC 2.2.1.7
   Glyceraldehyde 3-phosphate + H+ + Pyruvate => CO2 + 1-deoxy-D-xylulose 5-phosphate  (cytosol)
   Genes: YP_003611687.1

8. 1-deoxy-D-xylulose reductoisomerase, EC 1.1.1.267
   1-deoxy-D-xylulose 5-phosphate + H+ + NADPH => 2-C-methyl-D-erythritol 4-phosphate + NADP+  (cytosol)
   Genes: YP_003611487.1

9. 2-C-methyl-D-erythritol 4-phosphate cytidylyltransferase, EC 2.7.7.60
   2-C-methyl-D-erythritol 4-phosphate + CTP + H+ => 4-(cytidine 5'-diphospho)-2-C-methyl-D-erythritol + Diphosphate  (cytosol)
   Genes: YP_003614578.1

10. 4-(cytidine 5'-diphospho)-2-C-methyl-D-erythritol kinase, EC 2.7.1.148
   4-(cytidine 5'-diphospho)-2-C-methyl-D-erythritol + ATP => 2-phospho-4-(cytidine 5'-diphospho)-2-C-methyl-D-erythritol + ADP + H+  (cytosol)
   Genes: YP_003612102.1

11. 2-C-methyl-D-erythritol 2,4-cyclodiphosphate synthase, EC 4.6.1.12
   2-phospho-4-(cytidine 5'-diphospho)-2-C-methyl-D-erythritol => 2-C-methyl-D-erythritol 2,4-cyclodiphosphate + CMP  (cytosol)
   Genes: YP_003614577.1

12. 2C-methyl-D-erythritol 2,4 cyclodiphosphate dehydratase
   2-C-methyl-D-erythritol 2,4-cyclodiphosphate + NADH => 1-hydroxy-2-methyl-2-(E)-butenyl 4-diphosphate + H2O + NAD+  (cytosol)
   Genes: YP_003614340.1

13. 1-hydroxy-2-methyl-2-(E)-butenyl 4-diphosphate reductase (dmpp), EC 1.17.1.2
   H+ + 1-hydroxy-2-methyl-2-(E)-butenyl 4-diphosphate + NADH => Dimethylallyl diphosphate + H2O + NAD+  (cytosol)
   Genes: YP_003611349.1 or YP_003613233.1

14. Dimethylallyltranstransferase, EC 2.5.1.1
   Dimethylallyl diphosphate + Isopentenyl diphosphate => Geranyl diphosphate + Diphosphate  (cytosol)
   Genes: YP_003611688.1

15. Geranyltranstransferase, EC 2.5.1.10
   Geranyl diphosphate + Isopentenyl diphosphate => Farnesyl diphosphate + Diphosphate  (cytosol)
   Genes: YP_003611688.1

16. Heme O synthase, EC 2.5.1.-
   Farnesyl diphosphate + H2O + Protoheme => Heme O + Diphosphate  (cytosol)
   Genes: YP_003611695.1

17. Octaprenyl pyrophosphate synthase, EC 2.5.1.90
   Farnesyl diphosphate + 5 Isopentenyl diphosphate => All-trans-Octaprenyl diphosphate + 5 Diphosphate  (cytosol)
   Genes: YP_003615046.1

18. 1,4-dihydroxy-2-naphthoate octaprenyltransferase
   1,4-Dihydroxy-2-naphthoate + All-trans-Octaprenyl diphosphate => 2-Demethylmenaquinone 8 + CO2 + H+ + Diphosphate  (cytosol)
   Genes: YP_003615518.1

19. S-adenosylmethione:2-demethylmenaquinone methyltransferase
   2-Demethylmenaquinone 8 + S-Adenosyl-L-methionine => S-Adenosyl-L-homocysteine + H+ + Menaquinone 8  (cytosol)
   Genes: YP_003611905.1 or YP_003615433.1 or YP_003615519.1

20. L-aspartate oxidase
   L-Aspartate + Menaquinone 8 => H+ + Iminoaspartate + Menaquinol 8  (cytosol)
   Genes: YP_003614395.1

21. Quinolinate synthase, EC 2.5.1.72
   Dihydroxyacetone phosphate + Iminoaspartate => 2 H2O + Phosphate + Quinolinate  (cytosol)
   Genes: YP_003613472.1

22. Nicotinate-nucleotide diphosphorylase (carboxylating), EC 2.4.2.19
   2 H+ + 5-Phospho-alpha-D-ribose 1-diphosphate + Quinolinate => CO2 + Nicotinate D-ribonucleotide + Diphosphate  (cytosol)
   Genes: YP_003611417.1

23. 1,4-dihydroxy-2-naphthoate octaprenyltransferase, EC 2.5.1.74
   1,4-Dihydroxy-2-naphthoate + H+ + All-trans-Octaprenyl diphosphate => 2-Demethylmenaquinol 8 + CO2 + Diphosphate  (cytosol)
   Genes: YP_003615518.1

24. S-adenosylmethione:2-demthylmenaquinole methyltransferase (menaquinone 8), EC 2.1.1.163
   2-Demethylmenaquinol 8 + S-Adenosyl-L-methionine => S-Adenosyl-L-homocysteine + H+ + Menaquinol 8  (cytosol)
   Genes: YP_003615433.1

25. Hydroxybenzoate octaprenyltransferase, EC 2.5.1.39
   4-Hydroxybenzoate + All-trans-Octaprenyl diphosphate => 3-Octaprenyl-4-hydroxybenzoate + Diphosphate  (cytosol)
   Genes: YP_003610812.1

26. Octaprenyl-hydroxybenzoate decarboxylase, EC 4.1.1.98
   3-Octaprenyl-4-hydroxybenzoate + H+ => 2-Octaprenylphenol + CO2  (cytosol)
   Genes: YP_003614143.1 or YP_003614565.1 or YP_003614566.1 or YP_003615425.1 or (YP_003614143.1 and YP_003615425.1)

27. 2-Octaprenylphenol hydroxylase
   2-Octaprenylphenol + 0.5 O2 => 2-Octaprenyl-6-hydroxyphenol  (cytosol)
   Genes: YP_003615431.1

28. Undecaprenyl diphosphate synthase, EC 2.5.1, 2.5.1.31, 2.5.1.
   Farnesyl diphosphate + 8 Isopentenyl diphosphate => 8 Diphosphate + Undecaprenyl diphosphate  (cytosol)
   Genes: YP_003611489.1

29. Isopentenyl-diphosphate D-isomerase, EC 5.3.3.2
   Isopentenyl diphosphate <=> Dimethylallyl diphosphate  (cytosol)
   Genes: YP_003614131.1 or YP_003614696.1

30. 1-hydroxy-2-methyl-2-(E)-butenyl 4-diphosphate reductase (ipdp), EC 1.17.1.2
   H+ + 1-hydroxy-2-methyl-2-(E)-butenyl 4-diphosphate + NADH => H2O + Isopentenyl diphosphate + NAD+  (cytosol)
   Genes: YP_003611349.1 or YP_003613233.1

31. 2C-methyl-D-erythritol 2,4 cyclodiphosphate dehydratase
   2-C-methyl-D-erythritol 2,4-cyclodiphosphate + 2 Flavodoxin reduced + H+ => 2 Flavodoxin semi oxidized + 1-hydroxy-2-methyl-2-(E)-butenyl 4-diphosphate + H2O  (cytosol)
   Genes: (YP_003613516.1 and YP_003614340.1) or (YP_003614340.1 and YP_003614703.1)

32. Pyridoxine 5'-phosphate synthase
   1-deoxy-D-xylulose 5-phosphate + NAD+ + O-Phospho-4-hydroxy-L-threonine => CO2 + H+ + 2 H2O + NADH + Pyridoxine 5'-phosphate + Phosphate  (cytosol)
   Genes: YP_003612497.1 or (YP_003611362.1 and YP_003614385.1)

33. Pyridoxine 5'-phosphate oxidase, EC 1.4.3.5
   O2 + Pyridoxine 5'-phosphate => Hydrogen peroxide + Pyridoxal 5'-phosphate  (cytosol)
   Genes: YP_003611080.1 or YP_003612812.1

34. D-alanine transaminase
   D-Alanine + Pyridoxal 5'-phosphate => Pyridoxamine 5'-phosphate + Pyruvate  (cytosol)
   Genes: YP_003613272.1 or YP_003614371.1 or (YP_003613272.1 and YP_003614371.1)

35. Hypothetical enyme, EC 3.1.3.74
   H2O + Pyridoxamine 5'-phosphate => Phosphate + Pyridoxamine  (cytosol)
   Genes: YP_003613525.1

36. Pyridoxamine kinase, EC 2.7.1.35
   ATP + Pyridoxamine => ADP + H+ + Pyridoxamine 5'-phosphate  (cytosol)
   Genes: YP_003614231.1

37. Pyridoxamine 5'-phosphate oxidase, EC 1.4.3.5
   H2O + O2 + Pyridoxamine 5'-phosphate => Hydrogen peroxide + Ammonium + Pyridoxal 5'-phosphate  (cytosol)
   Genes: YP_003611080.1 or YP_003612812.1

38. Alanine transaminase
   L-Alanine + Pyridoxal 5'-phosphate => Pyridoxamine 5'-phosphate + Pyruvate  (cytosol)
   Genes: YP_003613272.1 or YP_003614371.1 or (YP_003613272.1 and YP_003614371.1)

39. Pyridoxal 5-phosphate phosphatase, EC 3.1.3.74
   H2O + Pyridoxal 5'-phosphate => Phosphate + Pyridoxal  (cytosol)
   Genes: YP_003611715.1 or YP_003613456.1 or YP_003613525.1 or YP_003615440.1

40. Pyridoxal kinase, EC 2.7.1.35
   ATP + Pyridoxal => ADP + H+ + Pyridoxal 5'-phosphate  (cytosol)
   Genes: YP_003612810.1 or YP_003614231.1

41. Pyridoxine 5-phosphate phosphatase, EC 3.1.3.74
   H2O + Pyridoxine 5'-phosphate => Phosphate + Pyridoxine  (cytosol)
   Genes: YP_003613456.1 or YP_003613525.1

42. Pyridoxine kinase, EC 2.7.1.35
   ATP + Pyridoxine => ADP + H+ + Pyridoxine 5'-phosphate  (cytosol)
   Genes: YP_003614231.1

43. Thiazole phosphate synthesis
   ATP + L-Cysteine + 1-deoxy-D-xylulose 5-phosphate + L-Tyrosine => 4-Methyl-5-(2-phosphoethyl)-thiazole + L-Alanine + AMP + CO2 + H+ + H2O + Diphosphate + 4-Hydroxy-benzyl alcohol  (cytosol)
   Genes: YP_003611685.1 or (YP_003610766.1 and YP_003610767.1 and YP_003610768.1 and YP_003610769.1 and YP_003611690.1 and YP_003614362.1) or (YP_003614236.1 and YP_003614493.1 and YP_003614494.1 and YP_003614495.1 and YP_003614496.1 and YP_003614980.1)

44. Thiamine-phosphate diphosphorylase, EC 2.5.1.3
   2-Methyl-4-amino-5-hydroxymethylpyrimidine diphosphate + 4-Methyl-5-(2-phosphoethyl)-thiazole + H+ => Diphosphate + Thiamin monophosphate  (cytosol)
   Genes: YP_003610770.1

45. Thiamine-phosphate kinase, EC 2.7.4.16
   ATP + Thiamin monophosphate => ADP + Thiamine diphosphate  (cytosol)
   Genes: YP_003611685.1 or YP_003611690.1

46. 2-oxoglutarate decarboxylase, EC 4.1.1.71
   2-Oxoglutarate + H+ + Thiamine diphosphate => CO2 + Succinate semialdehyde-thiamin diphosphate anion  (cytosol)
   Genes: YP_003614097.1

47. 2-succinyl-6-hydroxy-2,4-cyclohexadiene 1-carboxylate synthase
   Isochorismate + Succinate semialdehyde-thiamin diphosphate anion => 2-Succinyl-6-hydroxy-2,4-cyclohexadiene-1-carboxylate + Pyruvate + Thiamine diphosphate  (cytosol)
   Genes: YP_003614097.1

48. O-succinylbenzoate-CoA synthase, EC 4.2.1.113
   2-Succinyl-6-hydroxy-2,4-cyclohexadiene-1-carboxylate => H2O + O-Succinylbenzoate  (cytosol)
   Genes: YP_003614094.1

49. O-succinylbenzoate-CoA ligase, EC 6.2.1.26
   ATP + CoA + O-Succinylbenzoate => AMP + Diphosphate + O-Succinylbenzoyl-CoA  (cytosol)
   Genes: YP_003614093.1

50. 1,4-dihydroxy-2-napthoyl-CoA synthase
   H+ + O-Succinylbenzoyl-CoA => 1,4-dihydroxy-2-napthoyl-CoA + H2O  (cytosol)
   Genes: YP_003614095.1

51. 1,4-dihydroxy-2-napthoyl-CoA thioesterase
   1,4-dihydroxy-2-napthoyl-CoA + H2O => CoA + 1,4-Dihydroxy-2-naphthoate + H+  (cytosol)
   Genes: YP_003613480.1

52. Naphthoate synthase, EC 4.1.3.36
   O-Succinylbenzoyl-CoA => CoA + 1,4-Dihydroxy-2-naphthoate  (cytosol)
   Genes: YP_003612592.1 or YP_003614095.1

53. Thiamin pyrophosphatase, EC 3.6.1.15
   H2O + Thiamine diphosphate => H+ + Phosphate + Thiamin monophosphate  (cytosol)
   Genes: YP_003612992.1

54. Thiazole phosphate synthesis
   ATP + Dehydroglycine + 1-deoxy-D-xylulose 5-phosphate + H+ + IscS with bound sulfur + NADPH => 4-Methyl-5-(2-phosphoethyl)-thiazole + AMP + CO2 + 2 H2O + IscS sulfur acceptor protein + NADP+ + Diphosphate  (cytosol)
   Genes: YP_003610766.1 and YP_003610768.1 and YP_003610769.1 and YP_003611690.1 and YP_003614362.1

55. ISC Cysteine desulfuration
   L-Cysteine + IscS sulfur acceptor protein => L-Alanine + IscS with bound sulfur  (cytosol)
   Genes: YP_003614362.1

56. ISC [2Fe-2S] regeneration
   [2Fe-1S] desulfurated iron-sulfur cluster + IscS with bound sulfur + IscU scaffold protein => 4 H+ + IscS sulfur acceptor protein + IscU with bound [2Fe-2S] cluster  (cytosol)
   Genes: YP_003614361.1 and YP_003614362.1

57. ISC [2Fe-2S] Synthesis II
   FADH2 + 2 Fe2+ + 2 IscS with bound sulfur + IscU with bound [2Fe-2S] cluster => FAD + 6 H+ + 2 IscS sulfur acceptor protein + IscU with two bound [2Fe-2S] clusters  (cytosol)
   Genes: YP_003614361.1 and YP_003614362.1 and YP_003615455.1

58. ISC [4Fe-4S] Reduction
   FADH2 + 2 H+ + IscU with two bound [2Fe-2S] clusters => FAD + IscU with bound [4Fe-4S] cluster  (cytosol)
   Genes: YP_003614361.1

59. ISC [4Fe-4S] Transfer
   4 H+ + IscU with bound [4Fe-4S] cluster => [4Fe-4S] iron-sulfur cluster + IscU scaffold protein  (cytosol)
   Genes: YP_003614360.1 and YP_003614361.1

60. Iron-sulfur cluster damage (peroxide, spontaneous)
   2 [4Fe-4S] iron-sulfur cluster + 2 H+ + Hydrogen peroxide => 2 [3Fe-4S] damaged iron-sulfur cluster + 2 Fe3+ + 2 H2O  (cytosol)
   Genes: none (spontaneous)

61. Iron-sulfur cluster repair
   [3Fe-4S] damaged iron-sulfur cluster + Fe2+ => [4Fe-4S] iron-sulfur cluster  (cytosol)
   Genes: YP_003611117.1

62. Iron-sulfur cluster damage (nitrous oxide, spontaneous)
   2 [4Fe-4S] iron-sulfur cluster + 2 H+ + 2 Nitric oxide => 2 [3Fe-4S] damaged iron-sulfur cluster + 2 Fe3+ + H2O + Nitrous oxide  (cytosol)
   Genes: none (spontaneous)

63. Fe(III) reduction
   FADH2 + 2 Fe3+ => FAD + 2 Fe2+ + 2 H+  (cytosol)
   Genes: YP_003615424.1

64. Ferrochelatase, EC 4.99.1.1
   Fe2+ + Protoporphyrin => 2 H+ + Protoheme  (cytosol)
   Genes: YP_003611756.1

65. SUF [2Fe-2S] Synthesis II
   ATP + FADH2 + 2 Fe2+ + H2O + SufBCD with bound [2Fe-2S] cluster + 2 SufSE with bound sulfur => ADP + FAD + 7 H+ + Phosphate + SufBCD with two bound [2Fe-2S] clusters + 2 SufSE sulfur acceptor complex  (cytosol)
   Genes: YP_003612857.1 and YP_003612858.1 and YP_003612859.1 and YP_003612860.1 and YP_003612861.1 and YP_003615455.1

66. SUF [4Fe-4S] Reduction
   FADH2 + 2 H+ + SufBCD with two bound [2Fe-2S] clusters => FAD + SufBCD with bound [4Fe-4S] cluster  (cytosol)
   Genes: YP_003612859.1 and YP_003612860.1 and YP_003612861.1

67. SUF [4Fe-4S] Transfer
   4 H+ + SufBCD with bound [4Fe-4S] cluster => [4Fe-4S] iron-sulfur cluster + SufBCD scaffold complex  (cytosol)
   Genes: YP_003612859.1 and YP_003612860.1 and YP_003612861.1 and YP_003612862.1

68. Lipoate synthase
   [4Fe-4S] iron-sulfur cluster + 2 S-Adenosyl-L-methionine + H+ + NAD+ + Octanoate (protein bound) => [2Fe-2S] iron-sulfur cluster + 2 5'-Deoxyadenosine + 2 Fe2+ + Lipoate (protein bound) + 2 L-Methionine + NADH  (cytosol)
   Genes: YP_003613552.1

69. Biotin synthase
   [2Fe-2S] iron-sulfur cluster + S-Adenosyl-L-methionine + Dethiobiotin => [2Fe-1S] desulfurated iron-sulfur cluster + Biotin + 5'-Deoxyadenosine + H+ + L-Methionine  (cytosol)
   Genes: YP_003613446.1

70. SUF [2Fe-2S] regeneration
   [2Fe-1S] desulfurated iron-sulfur cluster + ATP + H2O + SufBCD scaffold complex + SufSE with bound sulfur => ADP + 5 H+ + Phosphate + SufBCD with bound [2Fe-2S] cluster + SufSE sulfur acceptor complex  (cytosol)
   Genes: YP_003612857.1 and YP_003612858.1 and YP_003612859.1 and YP_003612860.1 and YP_003612861.1

71. SUF [2Fe-2S] Transfer
   4 H+ + SufBCD with bound [2Fe-2S] cluster => [2Fe-2S] iron-sulfur cluster + SufBCD scaffold complex  (cytosol)
   Genes: YP_003612859.1 and YP_003612860.1 and YP_003612861.1 and YP_003612862.1

72. SUF Cysteine desulfuration
   L-Cysteine + SufSE sulfur acceptor complex => L-Alanine + SufSE with bound sulfur  (cytosol)
   Genes: YP_003612857.1 and YP_003612858.1

73. Biotin synthase, EC 2.8.1.6
   Dethiobiotin + 2 Sulfur <=> Biotin + Hydrogen sulfide  (cytosol)

74. 5'-deoxyadenosine nuclosidase
   5'-Deoxyadenosine + H2O => 5'-deoxyribose + Adenine  (cytosol)
   Genes: YP_003611475.1

75. Sirohydrochlorin ferrochelatase, EC 4.99.1.4
   Fe2+ + Sirohydrochlorin => 3 H+ + Siroheme  (cytosol)
   Genes: YP_003614585.1 or YP_003615220.1

76. ISC [2Fe-2S] Transfer
   4 H+ + IscU with bound [2Fe-2S] cluster => [2Fe-2S] iron-sulfur cluster + IscU scaffold protein  (cytosol)
   Genes: YP_003614360.1 and YP_003614361.1

77. MoaD sulfuration (nadh, assumed)
   IscS with bound sulfur + MoaD Protein with bound AMP + NADH => AMP + IscS sulfur acceptor protein + MoaD Protein with thiocarboxylate + NAD+  (cytosol)
   Genes: YP_003613435.1 and YP_003614362.1

78. Molybdopterin synthase
   Cyclic pyranopterin monophosphate + Cu2+ + 2 MoaD Protein with thiocarboxylate => 5 H+ + 2 MoaD Protein with carboxylate + Molybdopterin  (cytosol)
   Genes: YP_003613434.1 and YP_003613435.1

79. Molybdopterin synthase sulfurylase
   ATP + H+ + MoaD Protein with carboxylate => MoaD Protein with bound AMP + Diphosphate  (cytosol)
   Genes: YP_003613380.1

80. Molybdopterin adenylyltransferase, EC 2.7.7.75
   ATP + H+ + Molybdopterin => Adenylated molybdopterin + Diphosphate  (cytosol)
   Genes: YP_003611334.1 or YP_003613437.1

81. Bis-molybdenum cofactor synthase
   Molybdenum cofactor + Adenylated molybdopterin => AMP + Bis-molybdenum cofactor + Cu2+  (cytosol)
   Genes: YP_003613379.1

82. Bis-molybdopterin guanine dinucleotide synthase (single GDP)
   Bis-molybdenum cofactor + GTP + H+ => Bis-molybdopterin mono-guanine dinucleotide + Diphosphate  (cytosol)
   Genes: YP_003615595.1 or (YP_003615595.1 and YP_003615596.1)

83. Bis-molybdopterin guanine dinucleotide synthase
   Bis-molybdopterin mono-guanine dinucleotide + GTP + H+ => Bis-molybdopterin guanine dinucleotide + Diphosphate  (cytosol)
   Genes: YP_003615595.1 or (YP_003615595.1 and YP_003615596.1)

84. Molybdenum cofactor synthase
   2 H+ + Molybdate + Adenylated molybdopterin => AMP + Cu2+ + H2O + Molybdenum cofactor  (cytosol)
   Genes: YP_003613379.1

85. Gamma-glutamylcysteine synthetase, EC 6.3.2.2
   ATP + L-Cysteine + L-Glutamate => ADP + Gamma-L-Glutamyl-L-cysteine + H+ + Phosphate  (cytosol)
   Genes: YP_003614510.1

86. Glutathione synthetase, EC 6.3.2.3
   ATP + Gamma-L-Glutamyl-L-cysteine + Glycine => ADP + Reduced glutathione + H+ + Phosphate  (cytosol)
   Genes: YP_003614757.1

87. Formaldehyde glutathione ligase (spontaneous), EC 4.4.1.22
   Formaldehyde + Reduced glutathione <=> Hydroxymethylglutathione  (cytosol)
   Genes: none (spontaneous)

88. Formaldehyde dehydrogenase, EC 1.1.1, 1.1.1.284
   Hydroxymethylglutathione + NAD+ <=> S-Formylglutathione + H+ + NADH  (cytosol)
   Genes: YP_003612560.1

89. S-Formylglutathione hydralase, EC 3.1.2.12
   S-Formylglutathione + H2O => Formate + Reduced glutathione + H+  (cytosol)
   Genes: YP_003613947.1

90. Glutathione oxidoreductase, EC 1.8.1.7
   Oxidized glutathione + H+ + NADPH <=> 2 Reduced glutathione + NADP+  (cytosol)
   Genes: YP_003615390.1

91. Glutamyl-tRNA synthetase, EC 6.1.1.24
   ATP + L-Glutamate + TRNA (Glu) => AMP + L-Glutamyl-tRNA(Glu) + Diphosphate  (cytosol)
   Genes: YP_003611460.1 or YP_003614219.1

92. Glutamyl-tRNA reductase, EC 1.2.1.70
   L-Glutamyl-tRNA(Glu) + H+ + NADPH => L-Glutamate 1-semialdehyde + NADP+ + TRNA (Glu)  (cytosol)
   Genes: YP_003612104.1

93. Glutamate-1-semialdehyde aminotransferase, EC 5.4.3.8
   L-Glutamate 1-semialdehyde <=> 5-Amino-4-oxopentanoate  (cytosol)
   Genes: YP_003611470.1

94. Porphobilinogen synthase, EC 4.2.1.24
   2 5-Amino-4-oxopentanoate => H+ + 2 H2O + Porphobilinogen  (cytosol)
   Genes: YP_003611638.1

95. Hydroxymethylbilane synthase, EC 4.3.1.8
   H2O + 4 Porphobilinogen => Hydroxymethylbilane + 4 Ammonium  (cytosol)
   Genes: YP_003615458.1

96. Uroporphyrinogen-III synthase, EC 4.2.1.75
   Hydroxymethylbilane => H2O + Uroporphyrinogen III  (cytosol)
   Genes: YP_003615459.1

97. Uroporphyrinogen methyltransferase, EC 2.1.1.107
   2 S-Adenosyl-L-methionine + Uroporphyrinogen III => 2 S-Adenosyl-L-homocysteine + Dihydrosirohydrochlorin + H+  (cytosol)
   Genes: YP_003614585.1 or YP_003615220.1 or YP_003615460.1

98. Sirohydrochlorin dehydrogenase (NAD), EC 1.3.1.76
   Dihydrosirohydrochlorin + NAD+ => H+ + NADH + Sirohydrochlorin  (cytosol)
   Genes: YP_003614585.1 or YP_003615220.1

99. Uroporphyrinogen decarboxylase (uroporphyrinogen III), EC 4.1.1.37
   4 H+ + Uroporphyrinogen III => 4 CO2 + Coproporphyrinogen III  (cytosol)
   Genes: YP_003610774.1

100. Coproporphyrinogen oxidase (O2 required), EC 1.3.3.3
   Coproporphyrinogen III + 2 H+ + O2 => 2 CO2 + 2 H2O + Protoporphyrinogen IX  (cytosol)
   Genes: YP_003614242.1

101. Protoporphyrinogen oxidase (aerobic), EC 1.3.3.4
   1.5 O2 + Protoporphyrinogen IX => 3 H2O + Protoporphyrin  (cytosol)
   Genes: YP_003612106.1 or YP_003615418.1

102. Protoporphyrinogen oxidase (anaerobic), EC 1.3.3.4
   3 Fumarate + Protoporphyrinogen IX => Protoporphyrin + 3 Succinate  (cytosol)
   Genes: YP_003615418.1

103. Oxygen Independent coproporphyrinogen-III oxidase, EC 1.3.99.22
   2 S-Adenosyl-L-methionine + Coproporphyrinogen III => 2 CO2 + 2 5'-Deoxyadenosine + 2 L-Methionine + Protoporphyrinogen IX  (cytosol)
   Genes: YP_003614765.1 or YP_003615586.1

104. O-Phospho-4-hydroxy-L-threonine:2-oxoglutarate aminotransferase, EC 2.6.1.52
   L-Glutamate + 2-Oxo-3-hydroxy-4-phosphobutanoate <=> 2-Oxoglutarate + O-Phospho-4-hydroxy-L-threonine  (cytosol)
   Genes: YP_003613236.1

105. 2-succinyl-5-enolpyruvyl-6-hydroxy-3-cyclohexene-1-carboxylate synthase, EC 2.2.1.9
   2-Oxoglutarate + H+ + Isochorismate => 2-succinyl-5-enolpyruvyl-6-hydroxy-3-cyclohexene-1-carboxylate + CO2  (cytosol)
   Genes: YP_003614097.1

106. 2-succinyl-6-hydroxy-2,4-cyclohexadiene 1-carboxylate synthase, EC 4.2.99.20
   2-succinyl-5-enolpyruvyl-6-hydroxy-3-cyclohexene-1-carboxylate => 2-Succinyl-6-hydroxy-2,4-cyclohexadiene-1-carboxylate + Pyruvate  (cytosol)
   Genes: YP_003614096.1

107. 4-Hydroxy-L-threonine synthase, EC 4.2.3.1
   H2O + O-Phospho-4-hydroxy-L-threonine => 4-Hydroxy-L-threonine + Phosphate  (cytosol)
   Genes: YP_003611329.1

108. 4-Hydroxy-L-threonine kinase, EC 2.7.1
   4-Hydroxy-L-threonine + ATP => ADP + H+ + O-Phospho-4-hydroxy-L-threonine  (cytosol)
   Genes: YP_003611328.1

109. 4-amino-2-methyl-5-phosphomethylpyrimidine synthetase
   5-amino-1-(5-phospho-D-ribosyl)imidazole + H2O => 4-Amino-2-methyl-5-phosphomethylpyrimidine + 2 Formate + 4 H+  (cytosol)
   Genes: YP_003610771.1

110. Phosphomethylpyrimidine kinase, EC 2.7.4.7
   4-Amino-2-methyl-5-phosphomethylpyrimidine + ATP => 2-Methyl-4-amino-5-hydroxymethylpyrimidine diphosphate + ADP  (cytosol)
   Genes: YP_003613898.1

111. 2-Methyl-4-amino-5-hydroxymethylpyrimidine diphosphatase
   2-Methyl-4-amino-5-hydroxymethylpyrimidine diphosphate + H2O => 4-Amino-2-methyl-5-phosphomethylpyrimidine + H+ + Phosphate  (cytosol)
   Genes: YP_003611715.1 or YP_003612992.1

112. 4-amino-2-methyl-5-phosphomethylpyrimidine synthetase
   5-amino-1-(5-phospho-D-ribosyl)imidazole + H2O + NAD+ => 4-Amino-2-methyl-5-phosphomethylpyrimidine + 2 Formate + 3 H+ + NADH  (cytosol)
   Genes: YP_003610771.1

113. Aspartate 1-decarboxylase, EC 4.1.1.15
   L-Aspartate + H+ => Beta-Alanine + CO2  (cytosol)
   Genes: YP_003611455.1 or YP_003613905.1

114. Pantothenate synthase, EC 6.3.2.1
   Beta-Alanine + ATP + (R)-Pantoate => AMP + H+ + (R)-Pantothenate + Diphosphate  (cytosol)
   Genes: YP_003611456.1

115. Pantothenate kinase, EC 2.7.1.33
   ATP + (R)-Pantothenate => D-4'-Phosphopantothenate + ADP + H+  (cytosol)
   Genes: YP_003610752.1

116. Phosphopantothenate-cysteine ligase, EC 6.3.2.5
   D-4'-Phosphopantothenate + CTP + L-Cysteine => N-((R)-4-Phosphopantothenoyl)-L-cysteine + CMP + H+ + Diphosphate  (cytosol)
   Genes: YP_003610639.1

117. Phosphopantothenoylcysteine decarboxylase, EC 4.1.1.36
   N-((R)-4-Phosphopantothenoyl)-L-cysteine + H+ => CO2 + Pantetheine 4'-phosphate  (cytosol)
   Genes: YP_003610639.1

118. Pantetheine-phosphate adenylyltransferase, EC 2.7.7.3
   ATP + H+ + Pantetheine 4'-phosphate => Dephospho-CoA + Diphosphate  (cytosol)
   Genes: YP_003610644.1 or YP_003614779.1

119. Dephospho-CoA kinase, EC 2.7.1.24
   ATP + Dephospho-CoA => ADP + CoA + H+  (cytosol)
   Genes: YP_003611412.1

120. L-aspartate oxidase
   L-Aspartate + Ubiquinone-8 => H+ + Iminoaspartate + Ubiquinol-8  (cytosol)
   Genes: YP_003614395.1

121. L-aspartate oxidase, EC 1.5.99
   L-Aspartate + Fumarate => H+ + Iminoaspartate + Succinate  (cytosol)
   Genes: YP_003614395.1

122. L-aspartate oxidase, EC 1.4.3.16
   L-Aspartate + O2 => H+ + Hydrogen peroxide + Iminoaspartate  (cytosol)
   Genes: YP_003614395.1

123. Biotin synthase (ala-L producing)
   L-Cysteine + Dethiobiotin => L-Alanine + Biotin + 2 H+  (cytosol)
   Genes: YP_003613446.1

124. Biotin synthase, EC 2.8.1.6
   S-Adenosyl-L-methionine + Dethiobiotin + Sulfur => Biotin + 5'-Deoxyadenosine + H+ + L-Methionine  (cytosol)
   Genes: YP_003613446.1

125. Cobinamide adenyltransferase, EC 2.5.1.17
   ATP + Cobinamide + H+ <=> Adenosyl cobinamide + Inorganic triphosphate  (cytosol)
   Genes: YP_003612241.1

126. Cob(I)alamin adenosyltransferase, EC 2.5.1.17
   ATP + Cob(I)alamin + H+ <=> Adenosylcobalamin + Inorganic triphosphate  (cytosol)
   Genes: YP_003612241.1

127. Cobinamide adenyltransferase
   ATP + Cobinamide + H2O => Adenosyl cobinamide + Phosphate + Diphosphate  (cytosol)
   Genes: YP_003612241.1

128. Cob(I)alamin adenosyltransferase, EC 2.5.1.17
   ATP + Cob(I)alamin + H2O => Adenosylcobalamin + Phosphate + Diphosphate  (cytosol)
   Genes: YP_003612241.1

129. Chorismate pyruvate lyase, EC 4.1.3.40
   Chorismate => 4-Hydroxybenzoate + Pyruvate  (cytosol)
   Genes: YP_003610811.1

130. Cyclic pyranopterin monophosphate synthase, EC 4.1.99.18
   GTP + H2O => Cyclic pyranopterin monophosphate + Diphosphate  (cytosol)
   Genes: YP_003613436.1 and YP_003613438.1

131. 3,4-Dihydroxy-2-butanone-4-phosphate synthase, EC 4.1.99.12
   D-Ribulose 5-phosphate => 3,4-dihydroxy-2-butanone 4-phosphate + Formate + H+  (cytosol)
   Genes: YP_003614854.1

132. Riboflavin synthase, EC 2.5.1.78
   4-(1-D-Ribitylamino)-5-aminouracil + 3,4-dihydroxy-2-butanone 4-phosphate => 6,7-Dimethyl-8-(1-D-ribityl)lumazine + 2 H2O + Phosphate  (cytosol)
   Genes: YP_003612837.1

133. Riboflavin synthase, EC 2.5.1.9
   2 6,7-Dimethyl-8-(1-D-ribityl)lumazine => 4-(1-D-Ribitylamino)-5-aminouracil + Riboflavin  (cytosol)
   Genes: YP_003611683.1

134. Flavin reductase, EC 1.5.1.41
   H+ + NADPH + Riboflavin => NADP+ + Reduced riboflavin  (cytosol)
   Genes: YP_003615424.1 or (YP_003614588.1 and YP_003614589.1)

135. Flavin reductase (NAD), EC 1.5.1.41
   H+ + NADH + Riboflavin => NAD+ + Reduced riboflavin  (cytosol)
   Genes: YP_003615424.1

136. Riboflavin kinase, EC 2.7.1.26
   ATP + Riboflavin => ADP + FMN + H+  (cytosol)
   Genes: YP_003611345.1

137. FMN adenylyltransferase, EC 2.7.7.2
   ATP + FMN + H+ => FAD + Diphosphate  (cytosol)
   Genes: YP_003611345.1

138. FMN reductase, EC 1.5.1.42
   FMN + H+ + NADH => Reduced FMN + NAD+  (cytosol)
   Genes: YP_003613192.1 or YP_003613734.1 or YP_003615424.1

139. FMN reductase, EC 1.5.1.39
   FMN + H+ + NADPH => Reduced FMN + NADP+  (cytosol)
   Genes: YP_003613192.1 or YP_003615424.1 or (YP_003614588.1 and YP_003614589.1)

140. 2,3-dihydroxybenzoylserine hydrolase
   2,3-dihydroxybenzoylserine + H2O => 2,3-Dihydroxybenzoate + L-Serine  (cytosol)

141. 2,3-dihydro-2,3-dihydroxybenzoate dehydrogenase, EC 1.3.1.28
   2,3-Dihydro-2,3-dihydroxybenzoate + NAD+ <=> 2,3-Dihydroxybenzoate + H+ + NADH  (cytosol)
   Genes: YP_003613590.1

142. 2,3-dihydroxybenzoate adenylate synthase, EC 2.7.7.58
   2,3-Dihydroxybenzoate + ATP + H+ => (2,3-Dihydroxybenzoyl)adenylate + Diphosphate  (cytosol)
   Genes: YP_003613592.1

143. Enterochelin synthase
   3 (2,3-Dihydroxybenzoyl)adenylate + 3 L-seryl-AMP => 6 AMP + Enterochelin + 9 H+  (cytosol)
   Genes: YP_003613603.1

144. Enterochelin synthase
   3 (2,3-Dihydroxybenzoyl)adenylate + 3 L-seryl-AMP => 6 AMP + Enterochelin + 6 H+  (cytosol)
   Genes: YP_003613603.1

145. 2,3-dihydroxybenzoate adenylate synthase, EC 2.7.7.58
   2,3-Dihydroxybenzoate + ATP => (2,3-Dihydroxybenzoyl)adenylate + Diphosphate  (cytosol)
   Genes: YP_003613592.1

146. (L-seryl)adenylate synthase
   ATP + H+ + L-Serine <=> Diphosphate + L-seryl-AMP  (cytosol)
   Genes: YP_003613599.1

147. 1-Deoxy-D-xylulose kinase, EC 2.7.1
   ATP + 1-deoxy-D-xylulose => ADP + 1-deoxy-D-xylulose 5-phosphate + H+  (cytosol)
   Genes: YP_003610719.1

148. Erythrose 4-phosphate dehydrogenase, EC 1.2.1.72
   D-Erythrose 4-phosphate + H2O + NAD+ <=> 4-Phospho-D-erythronate + 2 H+ + NADH  (cytosol)
   Genes: YP_003612034.1 or YP_003612962.1 or YP_003614729.1

149. Erythronate 4-phosphate (4per) dehydrogenase, EC 1.1.1.290
   4-Phospho-D-erythronate + NAD+ <=> H+ + NADH + 2-Oxo-3-hydroxy-4-phosphobutanoate  (cytosol)
   Genes: YP_003614152.1

150. FAD reductase, EC 1.5.1.45
   FAD + H+ + NADH => FADH2 + NAD+  (cytosol)
   Genes: YP_003611262.1 or YP_003613899.1 or YP_003615424.1

151. FAD reductase, EC 1.5.1.45
   FAD + H+ + NADPH => FADH2 + NADP+  (cytosol)
   Genes: YP_003614588.1 and YP_003614589.1

152. GDP diphosphokinase, EC 2.7.6.5
   ATP + GDP => AMP + H+ + Guanosine 3',5'-bis(diphosphate)  (cytosol)
   Genes: YP_003610628.1 or YP_003614599.1

153. Guanosine-3',5'-bis(diphosphate) 3'-diphosphatase, EC 3.1.7.2
   H2O + Guanosine 3',5'-bis(diphosphate) => GDP + Diphosphate  (cytosol)
   Genes: YP_003610628.1

154. Glutathione hydralase (periplasmic), EC 3.4.19, 3.4.19.13
   Reduced glutathione + H2O => Cys-Gly + L-Glutamate  (periplasm)
   Genes: YP_003615281.1

155. GTP cyclohydrolase I, EC 3.5.4.16
   GTP + H2O => 2-Amino-4-hydroxy-6-(erythro-1,2,3-trihydroxypropyl)dihydropteridine triphosphate + Formate + H+  (cytosol)
   Genes: YP_003613945.1

156. Dihydroneopterin triphosphate pyrophosphatase, EC 3.6.1.67
   2-Amino-4-hydroxy-6-(erythro-1,2,3-trihydroxypropyl)dihydropteridine triphosphate + H2O => Dihydroneopterin monophosphate + H+ + Diphosphate  (cytosol)
   Genes: YP_003611409.1 or YP_003611942.1 or YP_003614635.1 or YP_003615444.1

157. Dihydroneopterin monophosphate dephosphorylase, EC 3.6.1.-
   Dihydroneopterin monophosphate + H2O => Dihydroneopterin + Phosphate  (cytosol)
   Genes: YP_003602593.1 or YP_003614635.1 or YP_003615444.1

158. Dihydroneopterin aldolase reversible, EC 4.1.2.25
   Dihydroneopterin <=> 6-hydroxymethyl dihydropterin + Glycolaldehyde  (cytosol)
   Genes: YP_003614862.1

159. 6-hydroxymethyl-dihydropterin pyrophosphokinase, EC 2.7.6.3
   6-hydroxymethyl dihydropterin + ATP => 6-hydroxymethyl-dihydropterin pyrophosphate + AMP + H+  (cytosol)
   Genes: YP_003611458.1

160. GTP cyclohydrolase II (25drapp), EC 3.5.4.25
   GTP + 3 H2O => 2,5-Diamino-6-(ribosylamino)-4-(3H)-pyrimidinone 5'-phosphate + Formate + 2 H+ + Diphosphate  (cytosol)
   Genes: YP_003612251.1

161. Diaminohydroxyphosphoribosylaminopryrimidine deaminase (25drapp), EC 3.5.4.26
   2,5-Diamino-6-(ribosylamino)-4-(3H)-pyrimidinone 5'-phosphate + H+ + H2O => 5-Amino-6-(5'-phosphoribosylamino)uracil + Ammonium  (cytosol)
   Genes: YP_003611682.1

162. 5-amino-6-(5-phosphoribosylamino)uracil reductase, EC 1.1.1.193
   5-Amino-6-(5'-phosphoribosylamino)uracil + H+ + NADPH => 5-Amino-6-(5'-phosphoribitylamino)uracil + NADP+  (cytosol)
   Genes: YP_003611682.1

163. Pyrimidine phosphatase, EC 3.1.3.-
   5-Amino-6-(5'-phosphoribitylamino)uracil + H2O => 4-(1-D-Ribitylamino)-5-aminouracil + Phosphate  (cytosol)
   Genes: YP_003610784.1

164. GTP diphosphokinase, EC 2.7.6.5
   ATP + GTP => AMP + Guanosine 3'-diphosphate 5'-triphosphate + H+  (cytosol)
   Genes: YP_003614599.1

165. Guanosine 3'-diphosphate 5'-triphosphate 3'-diphosphatase, EC 3.1.7.2
   Guanosine 3'-diphosphate 5'-triphosphate + H2O => GTP + Diphosphate  (cytosol)
   Genes: YP_003610628.1

166. Guanosine-5'-triphosphate,3'-diphosphate diphosphatase, EC 3.6.1.40
   Guanosine 3'-diphosphate 5'-triphosphate + H2O => H+ + Phosphate + Guanosine 3',5'-bis(diphosphate)  (cytosol)
   Genes: YP_003615476.1

167. Hydroxyethylthiazole kinase, EC 2.7.1.50
   4-Methyl-5-(2-hydroxyethyl)-thiazole + ATP => 4-Methyl-5-(2-phosphoethyl)-thiazole + ADP + H+  (cytosol)
   Genes: YP_003613899.1

168. Hydroxymethylpyrimidine kinase (ATP), EC 2.7.1.49
   4-Amino-5-hydroxymethyl-2-methylpyrimidine + ATP => 4-Amino-2-methyl-5-phosphomethylpyrimidine + ADP + H+  (cytosol)
   Genes: YP_003613898.1 or YP_003614226.1 or YP_003614231.1

169. Isochorismate synthase, EC 5.4.4.2
   Chorismate <=> Isochorismate  (cytosol)
   Genes: YP_003613593.1 or YP_003614098.1

170. Isochorismatase, EC 3.3.2.1
   H2O + Isochorismate => 2,3-Dihydro-2,3-dihydroxybenzoate + Pyruvate  (cytosol)
   Genes: YP_003613591.1

171. Lipoate-ATP adenylate transferase, EC 2.7.7.63
   ATP + Lipoate => Lipoyl-AMP + Diphosphate  (cytosol)
   Genes: YP_003611310.1

172. Lipoyl-adenylate protein ligase
   Lipoyl-AMP => AMP + Lipoate (protein bound)  (cytosol)
   Genes: YP_003611310.1

173. Lipoyl(octanoyl) transferase
   H+ + Octanoyl-ACP (n-C8:0ACP) => Acyl carrier protein + Octanoate (protein bound)  (cytosol)
   Genes: YP_003613550.1

174. 3-methyl-2-oxobutanoate hydroxymethyltransferase, EC 2.1.2.11
   3-Methyl-2-oxobutanoate + H2O + 5,10-Methylenetetrahydrofolate => 2-Dehydropantoate + 5,6,7,8-Tetrahydrofolate  (cytosol)
   Genes: YP_003611457.1

175. 2-dehydropantoate 2-reductase, EC 1.1.1.169
   2-Dehydropantoate + H+ + NADPH => NADP+ + (R)-Pantoate  (cytosol)
   Genes: YP_003611692.1 or YP_003613632.1 or YP_003615479.1

176. NAD diphosphatase, EC 3.6.1.9
   H2O + NAD+ => AMP + 2 H+ + NMN  (cytosol)
   Genes: YP_003610773.1 or YP_003614224.1

177. Nicotinamide-nucleotide adenylyltransferase, EC 2.7.7.18
   ATP + H+ + NMN => NAD+ + Diphosphate  (cytosol)
   Genes: YP_003611314.1 or YP_003613542.1

178. NAD kinase, EC 2.7.1.23
   ATP + NAD+ => ADP + H+ + NADP+  (cytosol)
   Genes: YP_003614431.1

179. NAD nucleosidase, EC 3.5.1.-
   H2O + NAD+ => ADPribose + H+ + Nicotinamide  (cytosol)

180. Nicotinamidase, EC 3.5.1.19
   H2O + Nicotinamide => Nicotinate + Ammonium  (cytosol)
   Genes: YP_003610720.1 or YP_003611642.1 or YP_003612958.1

181. Nicotinic acid mononucleotide pyrophosphorylase, EC 6.3.4.21
   ATP + H2O + Nicotinate + 5-Phospho-alpha-D-ribose 1-diphosphate => ADP + Nicotinate D-ribonucleotide + Phosphate + Diphosphate  (cytosol)
   Genes: YP_003613212.1

182. NAD synthase (nh3), EC 6.3.1.5
   ATP + Deamino-NAD+ + Ammonium => AMP + H+ + NAD+ + Diphosphate  (cytosol)
   Genes: YP_003612933.1

183. Nmn hydrolysis, EC 3.1.3.5
   H2O + NMN => Phosphate + N Ribosylnicotinamide C11H15N2O5  (extracellular space)
   Genes: YP_003614588.1 or YP_003614590.1

184. Octanoate non-lipoylated apo domain ligase
   ATP + H+ + Octanoate (n-C8:0) => AMP + Octanoate (protein bound) + Diphosphate  (cytosol)
   Genes: YP_003611310.1

185. Ribosylnicotinamide kinase, EC 2.7.1.22
   ATP + N Ribosylnicotinamide C11H15N2O5 => ADP + H+ + NMN  (cytosol)
   Genes: YP_003611314.1 or YP_003615567.1

186. Thiamine kinase, EC 2.7.1.89
   ATP + Thiamin => ADP + H+ + Thiamin monophosphate  (cytosol)
   Genes: YP_003613022.1

187. Tyrosine lyase, EC 4.1.99.19
   S-Adenosyl-L-methionine + NADPH + L-Tyrosine => P-Cresol + 5'-Deoxyadenosine + Dehydroglycine + H+ + L-Methionine + NADP+  (cytosol)
   Genes: YP_003610767.1

Genes: YP_003611715.1, YP_003612992.1, YP_003611328.1, YP_003611329.1, YP_003611475.1, YP_003614384.1, YP_003615332.1, YP_003613031.1, YP_003613032.1, YP_003612001.1, YP_003615213.1, YP_003613272.1, YP_003614371.1, YP_003615433.1, YP_003611905.1, YP_003615519.1, YP_003610771.1, YP_003611682.1, YP_003611455.1, YP_003613905.1, YP_003614395.1, YP_003613379.1, YP_003615595.1, YP_003615596.1, YP_003613446.1, YP_003612241.1, YP_003612102.1, YP_003610811.1, YP_003613436.1, YP_003613438.1, YP_003614242.1, YP_003614765.1, YP_003615586.1, YP_003614854.1, YP_003613590.1, YP_003613592.1, YP_003611358.1, YP_003612764.1, YP_003614147.1, YP_003615518.1, YP_003614095.1, YP_003613480.1, YP_003614862.1, YP_003614297.1, YP_003615034.1, YP_003611688.1, YP_003611349.1, YP_003613233.1, YP_003602593.1, YP_003614635.1, YP_003615444.1, YP_003611409.1, YP_003611942.1, YP_003611412.1, YP_003611692.1, YP_003613632.1, YP_003615479.1, YP_003611487.1, YP_003611687.1, YP_003610719.1, YP_003612034.1, YP_003612962.1, YP_003614729.1, YP_003613603.1, YP_003611262.1, YP_003613899.1, YP_003615424.1, YP_003614588.1, YP_003614589.1, YP_003612560.1, YP_003611756.1, YP_003611117.1, YP_003611345.1, YP_003613192.1, YP_003613734.1, YP_003611470.1, YP_003610628.1, YP_003614599.1, YP_003614510.1, YP_003612104.1, YP_003611460.1, YP_003614219.1, YP_003615390.1, YP_003615281.1, YP_003614757.1, YP_003613945.1, YP_003612251.1, YP_003615476.1, YP_003610812.1, YP_003611695.1, YP_003615458.1, YP_003613898.1, YP_003614226.1, YP_003614231.1, YP_003611458.1, YP_003613525.1, YP_003614361.1, YP_003614362.1, YP_003615455.1, YP_003614360.1, YP_003613593.1, YP_003614098.1, YP_003613591.1, YP_003614131.1, YP_003614696.1, YP_003611310.1, YP_003613550.1, YP_003613552.1, YP_003614340.1, YP_003613516.1, YP_003614703.1, YP_003614577.1, YP_003614578.1, YP_003613435.1, YP_003611457.1, YP_003611334.1, YP_003613437.1, YP_003613434.1, YP_003613380.1, YP_003610773.1, YP_003614224.1, YP_003614431.1, YP_003612933.1, YP_003613212.1, YP_003611314.1, YP_003613542.1, YP_003614590.1, YP_003610720.1, YP_003611642.1, YP_003612958.1, YP_003611417.1, YP_003612592.1, YP_003615046.1, YP_003613236.1, YP_003614143.1, YP_003614565.1, YP_003614566.1, YP_003615425.1, YP_003615431.1, YP_003614097.1, YP_003611456.1, YP_003611080.1, YP_003612812.1, YP_003612497.1, YP_003611362.1, YP_003614385.1, YP_003613456.1, YP_003614152.1, YP_003610784.1, YP_003610752.1, YP_003611638.1, YP_003610639.1, YP_003612106.1, YP_003615418.1, YP_003610644.1, YP_003614779.1, YP_003612810.1, YP_003615440.1, YP_003613472.1, YP_003612837.1, YP_003611683.1, YP_003615567.1, YP_003612857.1, YP_003612858.1, YP_003612859.1, YP_003612860.1, YP_003612861.1, YP_003612862.1, YP_003613599.1, YP_003613947.1, YP_003614096.1, YP_003614585.1, YP_003615220.1, YP_003614093.1, YP_003614094.1, YP_003611685.1, YP_003610766.1, YP_003610767.1, YP_003610768.1, YP_003610769.1, YP_003611690.1, YP_003614236.1, YP_003614493.1, YP_003614494.1, YP_003614495.1, YP_003614496.1, YP_003614980.1, YP_003613022.1, YP_003610770.1, YP_003611489.1, YP_003615460.1, YP_003615459.1, YP_003610774.1